Pathway: Biosynthesis of amino acids - Vagococcus luciliae
KEGG pathway vlc01230
Organism: Vagococcus luciliae (Prokaryotes > Bacteria > Bacilli > Vagococcus)
Projected from a reference pathway through KEGG orthologs, so not all of it need apply to this organism.
Class: Pathway map

Glycolysis, core module involving three-carbon compounds (module M00002, complete in this genome):
1. Glycerone phosphate <=> D-Glyceraldehyde 3-phosphate. D-Glyceraldehyde 3-phosphate <=> Glycerone phosphate (R01015, EC 5.3.1.1). Catalysed by triosephosphate isomerase (TIM): tpiA (G314FT_13070).
2. D-Glyceraldehyde 3-phosphate <=> 3-Phospho-D-glyceroyl phosphate. D-Glyceraldehyde 3-phosphate + Orthophosphate + NAD+ <=> 3-Phospho-D-glyceroyl phosphate + NADH + H+ (R01061, EC 1.2.1.12). Catalysed by glyceraldehyde 3-phosphate dehydrogenase (phosphorylating): gap (G314FT_13050).
3. 3-Phospho-D-glyceroyl phosphate <=> 3-Phospho-D-glycerate. ATP + 3-Phospho-D-glycerate <=> ADP + 3-Phospho-D-glyceroyl phosphate (R01512, EC 2.7.2.3). Catalysed by phosphoglycerate kinase: pgk (G314FT_13060).
4. 3-Phospho-D-glycerate <=> 2-Phospho-D-glycerate. 2-Phospho-D-glycerate <=> 3-Phospho-D-glycerate (R01518, EC 5.4.2.11, 5.4.2.12). Catalysed by 2,3-bisphosphoglycerate-dependent phosphoglycerate mutase: gpmA (G314FT_05750); 2,3-bisphosphoglycerate-independent phosphoglycerate mutase: gpmI (G314FT_13080).
5. 2-Phospho-D-glycerate <=> Phosphoenolpyruvate. 2-Phospho-D-glycerate <=> Phosphoenolpyruvate + H2O (R00658, EC 4.2.1.11). Catalysed by enolase 1/2/3: eno (G314FT_13090).
6. Phosphoenolpyruvate => Pyruvate. ATP + Pyruvate <=> ADP + Phosphoenolpyruvate (R00200, EC 2.7.1.40). Catalysed by pyruvate kinase: pyk (G314FT_17220).

Threonine biosynthesis, aspartate => homoserine => threonine (module M00018, complete in this genome):
1. L-Aspartate => 4-Phospho-L-aspartate. ATP + L-Aspartate <=> ADP + 4-Phospho-L-aspartate (R00480, EC 2.7.2.4). Catalysed by aspartate kinase: lysC (G314FT_07270), yclM (G314FT_16900).
2. 4-Phospho-L-aspartate => L-Aspartate 4-semialdehyde. L-Aspartate 4-semialdehyde + Orthophosphate + NADP+ <=> 4-Phospho-L-aspartate + NADPH + H+ (R02291, EC 1.2.1.11). Catalysed by aspartate-semialdehyde dehydrogenase: asd (G314FT_16910).
3. L-Aspartate 4-semialdehyde => L-Homoserine. L-Homoserine + NAD+ <=> L-Aspartate 4-semialdehyde + NADH + H+ (R01773, EC 1.1.1.3). Catalysed by homoserine dehydrogenase: hom (G314FT_16890). Alternatively: L-Homoserine + NADP+ <=> L-Aspartate 4-semialdehyde + NADPH + H+ (R01775, EC 1.1.1.3). Catalysed by homoserine dehydrogenase: hom.
4. L-Homoserine => O-Phospho-L-homoserine. ATP + L-Homoserine <=> ADP + O-Phospho-L-homoserine (R01771, EC 2.7.1.39). Catalysed by homoserine kinase: thrB (G314FT_16870).
5. O-Phospho-L-homoserine => L-Threonine. O-Phospho-L-homoserine + H2O <=> L-Threonine + Orthophosphate (R01466, EC 4.2.3.1). Catalysed by threonine synthase: thrC (G314FT_16880).

Proline biosynthesis, glutamate => proline (module M00015, complete in this genome):
1. L-Glutamate => L-Glutamyl 5-phosphate. ATP + L-Glutamate <=> ADP + L-Glutamyl 5-phosphate (R00239, EC 2.7.2.11). Catalysed by glutamate 5-kinase: proB (G314FT_07500).
2. L-Glutamyl 5-phosphate => L-Glutamate 5-semialdehyde. L-Glutamate 5-semialdehyde + Orthophosphate + NADP+ <=> L-Glutamyl 5-phosphate + NADPH + H+ (R03313, EC 1.2.1.41). Catalysed by glutamate-5-semialdehyde dehydrogenase: proA (G314FT_07490).
3. L-Glutamate 5-semialdehyde => (S)-1-Pyrroline-5-carboxylate. L-Glutamate 5-semialdehyde <=> (S)-1-Pyrroline-5-carboxylate + H2O (R03314). Non-enzymatic.
4. (S)-1-Pyrroline-5-carboxylate => L-Proline. L-Proline + NADP+ <=> (S)-1-Pyrroline-5-carboxylate + NADPH + H+ (R01251, EC 1.5.1.2). Catalysed by pyrroline-5-carboxylate reductase: proC (G314FT_14740).

Cysteine biosynthesis, serine => cysteine (module M00021, complete in this genome):
1. L-Serine => O-Acetyl-L-serine. L-Serine + Acetyl-CoA <=> O-Acetyl-L-serine + CoA (R00586, EC 2.3.1.30). Catalysed by serine O-acetyltransferase: G314FT_02680.
2. O-Acetyl-L-serine + Hydrogen sulfide => L-Cysteine. O-Acetyl-L-serine + Hydrogen sulfide <=> L-Cysteine + Acetate (R00897, EC 2.5.1.47). Catalysed by cysteine synthase: cysK (G314FT_02670).

Lysine biosynthesis, acetyl-DAP pathway, aspartate => lysine (module M00525, partly present):
1. L-Aspartate => 4-Phospho-L-aspartate. Reaction R00480 (lysC, yclM), as in step 1 of module M00018.
2. 4-Phospho-L-aspartate => L-Aspartate 4-semialdehyde. Reaction R02291 (asd), as in step 2 of module M00018.
3. L-Aspartate 4-semialdehyde => (2S,4S)-4-Hydroxy-2,3,4,5-tetrahydrodipicolinate. L-Aspartate 4-semialdehyde + Pyruvate <=> (2S,4S)-4-Hydroxy-2,3,4,5-tetrahydrodipicolinate + H2O (R10147, EC 4.3.3.7). Catalysed by 4-hydroxy-tetrahydrodipicolinate synthase: dapA (G314FT_07280).
4. (2S,4S)-4-Hydroxy-2,3,4,5-tetrahydrodipicolinate => 2,3,4,5-Tetrahydrodipicolinate. 2,3,4,5-Tetrahydrodipicolinate + NAD+ + H2O <=> (2S,4S)-4-Hydroxy-2,3,4,5-tetrahydrodipicolinate + NADH + H+ (R04198, EC 1.17.1.8). Catalysed by 4-hydroxy-tetrahydrodipicolinate reductase: dapB (G314FT_07290). Alternatively: 2,3,4,5-Tetrahydrodipicolinate + NADP+ + H2O <=> (2S,4S)-4-Hydroxy-2,3,4,5-tetrahydrodipicolinate + NADPH + H+ (R04199, EC 1.17.1.8). Catalysed by 4-hydroxy-tetrahydrodipicolinate reductase: dapB.
5. 2,3,4,5-Tetrahydrodipicolinate => N-Acetyl-L-2-amino-6-oxopimelate. 2,3,4,5-Tetrahydrodipicolinate + Acetyl-CoA + H2O <=> N-Acetyl-L-2-amino-6-oxopimelate + CoA (R04364, EC 2.3.1.89). Catalysed by tetrahydrodipicolinate N-acetyltransferase: dapH (G314FT_07300).
6. N-Acetyl-L-2-amino-6-oxopimelate => N6-Acetyl-LL-2,6-diaminoheptanedioate. N6-Acetyl-LL-2,6-diaminoheptanedioate + 2-Oxoglutarate <=> N-Acetyl-L-2-amino-6-oxopimelate + L-Glutamate (R04467, EC 2.6.1.-). Catalysed by aminotransferase: dapX (G314FT_07340).
7. N6-Acetyl-LL-2,6-diaminoheptanedioate => LL-2,6-Diaminoheptanedioate. N6-Acetyl-LL-2,6-diaminoheptanedioate + H2O <=> Acetate + LL-2,6-Diaminoheptanedioate (R02733, EC 3.5.1.47). Catalysed by N-acetyldiaminopimelate deacetylase: G314FT_13680.
8. LL-2,6-Diaminoheptanedioate => meso-2,6-Diaminoheptanedioate. Reaction R02735. No gene is listed for this step.
9. meso-2,6-Diaminoheptanedioate => L-Lysine. meso-2,6-Diaminoheptanedioate <=> L-Lysine + CO2 (R00451, EC 4.1.1.20). Catalysed by diaminopimelate decarboxylase: lysA (G314FT_07330).

Shikimate pathway, phosphoenolpyruvate + erythrose-4P => chorismate (module M00022, partly present):
1. Phosphoenolpyruvate + D-Erythrose 4-phosphate => 2-Dehydro-3-deoxy-D-arabino-heptonate 7-phosphate. Phosphoenolpyruvate + D-Erythrose 4-phosphate + H2O <=> 2-Dehydro-3-deoxy-D-arabino-heptonate 7-phosphate + Orthophosphate (R01826, EC 2.5.1.54). Catalysed by 3-deoxy-7-phosphoheptulonate synthase: aroF (G314FT_15150).
2. 2-Dehydro-3-deoxy-D-arabino-heptonate 7-phosphate => 3-Dehydroquinate. 2-Dehydro-3-deoxy-D-arabino-heptonate 7-phosphate <=> 3-Dehydroquinate + Orthophosphate (R03083, EC 4.2.3.4). Catalysed by 3-dehydroquinate synthase: aroB (G314FT_15140).
3. 3-Dehydroquinate => 3-Dehydroshikimate. 3-Dehydroquinate <=> 3-Dehydroshikimate + H2O (R03084, EC 4.2.1.10). Catalysed by 3-dehydroquinate dehydratase I: aroD (G314FT_15960).
4. 3-Dehydroshikimate => Shikimate. Reaction R02413. No gene is listed for this step.
5. Shikimate => Shikimate 3-phosphate. ATP + Shikimate <=> ADP + Shikimate 3-phosphate (R02412, EC 2.7.1.71). Catalysed by shikimate kinase: aroK (G314FT_15100).
6. Shikimate 3-phosphate => 5-O-(1-Carboxyvinyl)-3-phosphoshikimate. Phosphoenolpyruvate + Shikimate 3-phosphate <=> Orthophosphate + 5-O-(1-Carboxyvinyl)-3-phosphoshikimate (R03460, EC 2.5.1.19). Catalysed by 3-phosphoshikimate 1-carboxyvinyltransferase: aroA (G314FT_15110).
7. 5-O-(1-Carboxyvinyl)-3-phosphoshikimate => Chorismate. 5-O-(1-Carboxyvinyl)-3-phosphoshikimate <=> Chorismate + Orthophosphate (R01714, EC 4.2.3.5). Catalysed by chorismate synthase: aroC (G314FT_15130).

Pentose phosphate pathway, non-oxidative phase, fructose-6P => ribose-5P (module M00007, partly present):
1. D-Fructose 6-phosphate + D-Glyceraldehyde 3-phosphate <=> D-Erythrose 4-phosphate + D-Xylulose 5-phosphate (R01067, EC 2.2.1.1). Catalysed by transketolase: tkt_1 (G314FT_07410), tkt_2 (G314FT_11550).
2. D-Erythrose 4-phosphate + D-Fructose 6-phosphate <=> Sedoheptulose 7-phosphate + D-Glyceraldehyde 3-phosphate. Reaction R08575. No gene is listed for this step.
3. Sedoheptulose 7-phosphate + D-Glyceraldehyde 3-phosphate <=> D-Ribose 5-phosphate + D-Xylulose 5-phosphate (R01641, EC 2.2.1.1). Catalysed by transketolase: tkt_1, tkt_2.
4. D-Xylulose 5-phosphate <=> D-Ribulose 5-phosphate. D-Ribulose 5-phosphate <=> D-Xylulose 5-phosphate (R01529, EC 5.1.3.1). Catalysed by ribulose-phosphate 3-epimerase: rpe (G314FT_03370).
5. D-Ribulose 5-phosphate <=> D-Ribose 5-phosphate. D-Ribose 5-phosphate <=> D-Ribulose 5-phosphate (R01056, EC 5.3.1.6). Catalysed by ribose 5-phosphate isomerase A: rpiA (G314FT_05760); ribose 5-phosphate isomerase B: lacA (G314FT_04400).

Cysteine biosynthesis, methionine => cysteine (module M00609, partly present):
1. L-Methionine => S-Adenosyl-L-methionine. Orthophosphate + Diphosphate + S-Adenosyl-L-methionine <=> ATP + L-Methionine + H2O (R00177, EC 2.5.1.6). Catalysed by S-adenosylmethionine synthetase: metK (G314FT_04610).
2. S-Adenosyl-L-methionine => S-Adenosyl-L-homocysteine. Reaction R10404. No gene is listed for this step.
3. S-Adenosyl-L-homocysteine => S-Ribosyl-L-homocysteine. S-Adenosyl-L-homocysteine + H2O <=> S-Ribosyl-L-homocysteine + Adenine (R00194, EC 3.2.2.9). Catalysed by adenosylhomocysteine nucleosidase: mtnN (G314FT_19090).
4. S-Ribosyl-L-homocysteine => L-Homocysteine. S-Ribosyl-L-homocysteine <=> (S)-4,5-Dihydroxypentane-2,3-dione + L-Homocysteine (R01291, EC 4.4.1.21). Catalysed by S-ribosylhomocysteine lyase: luxS (G314FT_02270).
5. L-Homocysteine => L-Cystathionine. Reaction R10305. No gene is listed for this step.
6. L-Cystathionine => L-Cysteine. Reaction R01001. No gene is listed for this step.

Phenylalanine biosynthesis, chorismate => phenylpyruvate => phenylalanine (module M00024, partly present):
1. Chorismate <=> Prephenate (R01715, EC 5.4.99.5). Catalysed by chorismate mutase: G314FT_04260; chorismate mutase: G314FT_16860.
2. Prephenate => Phenylpyruvate. Prephenate <=> Phenylpyruvate + H2O + CO2 (R01373, EC 4.2.1.51). Catalysed by prephenate dehydratase: pheA (G314FT_15090).
3. Phenylpyruvate => L-Phenylalanine. Reaction R00694. No gene is listed for this step.

Formaldehyde assimilation, ribulose monophosphate pathway (module M00345, partly present):
1. D-Ribulose 5-phosphate + Formaldehyde <=> D-arabino-Hex-3-ulose 6-phosphate. Reaction R05338. No gene is listed for this step.
2. D-arabino-Hex-3-ulose 6-phosphate <=> D-Fructose 6-phosphate. Reaction R05339. No gene is listed for this step.
3. D-Fructose 6-phosphate <=> D-Fructose 1,6-bisphosphate. ATP + D-Fructose 6-phosphate <=> ADP + D-Fructose 1,6-bisphosphate (R00756, EC 2.7.1.11). Catalysed by 6-phosphofructokinase 1: pfkA (G314FT_17230).
4. D-Fructose 1,6-bisphosphate <=> D-Glyceraldehyde 3-phosphate. D-Fructose 1,6-bisphosphate <=> Glycerone phosphate + D-Glyceraldehyde 3-phosphate (R01068, EC 4.1.2.13). Catalysed by fructose-bisphosphate aldolase, class I: fda (G314FT_19410); fructose-bisphosphate aldolase, class II: fba (G314FT_12520).

Arginine biosynthesis, ornithine => arginine (module M00844, partly present):
1. Carbamoyl phosphate + L-Ornithine => L-Citrulline. Reaction R01398. No gene is listed for this step.
2. L-Citrulline + L-Aspartate => N-(L-Arginino)succinate. ATP + L-Citrulline + L-Aspartate <=> AMP + Diphosphate + N-(L-Arginino)succinate (R01954, EC 6.3.4.5). Catalysed by argininosuccinate synthase: argG (G314FT_18420).
3. N-(L-Arginino)succinate => L-Arginine + Fumarate. N-(L-Arginino)succinate <=> Fumarate + L-Arginine (R01086, EC 4.3.2.1). Catalysed by argininosuccinate lyase: argH (G314FT_18410).

Further reactions:
- 3-Methyl-2-oxobutanoic acid <=> L-Valine. L-Valine + 2-Oxoglutarate <=> 3-Methyl-2-oxobutanoic acid + L-Glutamate (R01214, EC 2.6.1.42). Catalysed by branched-chain amino acid aminotransferase: ilvE (G314FT_01480).
- (S)-3-Methyl-2-oxopentanoic acid <=> L-Isoleucine. L-Isoleucine + 2-Oxoglutarate <=> (S)-3-Methyl-2-oxopentanoic acid + L-Glutamate (R02199, EC 2.6.1.42). Catalysed by branched-chain amino acid aminotransferase: ilvE.
- L-Cystathionine => L-Homocysteine. L-Cystathionine + H2O <=> L-Homocysteine + Ammonia + Pyruvate (R01286, EC 4.4.1.13). Catalysed by cysteine-S-conjugate beta-lyase: metC (G314FT_14780).
- Prephenate => 3-(4-Hydroxyphenyl)pyruvate. Prephenate + NAD+ <=> 3-(4-Hydroxyphenyl)pyruvate + CO2 + NADH + H+ (R01728, EC 1.3.1.12). Catalysed by prephenate dehydrogenase: G314FT_15120.
- L-Arogenate => L-Phenylalanine. L-Arogenate <=> L-Phenylalanine + H2O + CO2 (R00691, EC 4.2.1.51). Catalysed by prephenate dehydratase: pheA.
- D-Ribose 5-phosphate => 5-Phospho-alpha-D-ribose 1-diphosphate. ATP + D-Ribose 5-phosphate <=> AMP + 5-Phospho-alpha-D-ribose 1-diphosphate (R01049, EC 2.7.6.1). Catalysed by ribose-phosphate pyrophosphokinase: prs (G314FT_02030).
- Pyruvate => Oxaloacetate. ATP + Pyruvate + HCO3- <=> ADP + Orthophosphate + Oxaloacetate (R00344, EC 6.4.1.1). Catalysed by pyruvate carboxylase: pycA (G314FT_11920).
- L-Aspartate => L-Alanine. L-Aspartate <=> L-Alanine + CO2 (R00397, EC 4.1.1.12). Catalysed by aspartate 4-decarboxylase: asD (G314FT_15060).
- L-Aspartate => L-Asparagine. ATP + L-Aspartate + Ammonia <=> AMP + Diphosphate + L-Asparagine (R00483, EC 6.3.1.1). Catalysed by aspartate--ammonia ligase: asnA (G314FT_01570).
- L-Aspartate => L-Asparagine. ATP + L-Aspartate + L-Glutamine + H2O <=> AMP + Diphosphate + L-Asparagine + L-Glutamate (R00578, EC 6.3.5.4). Catalysed by asparagine synthase (glutamine-hydrolysing): asnB (G314FT_11690).
- L-Glutamate => L-Glutamine. ATP + L-Glutamate + Ammonia <=> ADP + Orthophosphate + L-Glutamine (R00253, EC 6.3.1.2). Catalysed by glutamine synthetase: glnA (G314FT_16650).
- L-Threonine <=> Glycine. L-Threonine <=> Glycine + Acetaldehyde (R00751, EC 4.1.2.48). Catalysed by threonine aldolase: ltaE (G314FT_18130).
- Glycine <=> L-Serine. 5,10-Methylenetetrahydrofolate + Glycine + H2O <=> Tetrahydrofolate + L-Serine (R00945, EC 2.1.2.1). Catalysed by glycine hydroxymethyltransferase: glyA (G314FT_19540).
- L-Serine => Pyruvate. L-Serine <=> Pyruvate + Ammonia (R00220, EC 4.3.1.17). Catalysed by L-serine dehydratase: sdhB (G314FT_01190), sdhA (G314FT_01200).
- 2-Oxoglutarate <=> L-Glutamate. L-Alanine + 2-Oxoglutarate <=> Pyruvate + L-Glutamate (R00258, EC 2.6.1.2). Catalysed by alanine-synthesizing transaminase: alaA (G314FT_10920).
- (S)-1-Pyrroline-5-carboxylate => L-Proline. L-Proline + NAD+ <=> (S)-1-Pyrroline-5-carboxylate + NADH + H+ (R01248, EC 1.5.1.2). Catalysed by pyrroline-5-carboxylate reductase: proC.
- O-Phospho-L-serine => L-Cysteine. O-Phospho-L-serine + Hydrogen sulfide <=> L-Cysteine + Orthophosphate (R07274, EC 2.5.1.47). Catalysed by cysteine synthase: cysK.
- L-Leucine <=> 4-Methyl-2-oxopentanoate. L-Leucine + 2-Oxoglutarate <=> 4-Methyl-2-oxopentanoate + L-Glutamate (R01090, EC 2.6.1.42). Catalysed by branched-chain amino acid aminotransferase: ilvE.

Modules complete in this genome:
- Cysteine biosynthesis, serine => cysteine (M00021)
- Glycolysis, core module involving three-carbon compounds (M00002)
- PRPP biosynthesis, ribose-5P => PRPP (M00005)
- Proline biosynthesis, glutamate => proline (M00015)
- Threonine biosynthesis, aspartate => homoserine => threonine (M00018)
